Folate biosynthesis in Clostridium thermopalmarium
Subsystem of 179628.0 (lanl/friendlyNets), a genome-scale metabolic model of Clostridium thermopalmarium. It holds 9 reactions and 6 genes.
The model file names no subsystems; reactions are grouped by the subsystem or pathway that their identifiers have in BiGG, VMH, KEGG or MetaCyc, so a group may be only a fragment of its pathway.

reaction | equation | compartment | EC | gene rule | PMID
rxn00302_c0: GTP 8,9-hydrolase | H2O + GTP => Formamidopyrimidine nucleoside triphosphate | cytosol | 3.5.4.16 | WP_061857581.1 | -
rxn03419_c0: formamidopyrimidine nucleoside triphosphate amidohydrolase | Formamidopyrimidine nucleoside triphosphate + H2O <=> 2,5-Diaminopyrimidine nucleoside triphosphate + Formate + H+ | cytosol | 3.5.4.16 | WP_061857581.1 | -
rxn03421_c0: 2,5-Diaminopyrimidine nucleoside triphosphate mutase | 2,5-Diaminopyrimidine nucleoside triphosphate <=> 2,5-Diamino-6-(5'-triphosphoryl-3',4'-trihydroxy-2'-oxopentyl)- amino-4-oxopyrimidine | cytosol | 3.5.4.16 | WP_061858212.1 or WP_061857581.1 | -
rxn03174_c0: 2-Amino-4-hydroxy-6-(erythro-1,2,3-trihydroxypropyl) dihydropteridine triphosphate hydrolase | 2,5-Diamino-6-(5'-triphosphoryl-3',4'-trihydroxy-2'-oxopentyl)- amino-4-oxopyrimidine => H2O + 7,8-Dihydroneopterin 3'-triphosphate | cytosol | 3.5.4.16 | WP_061857581.1 or WP_061858686.1 | -
rxn03173_c0: Dihydroneopterin triphosphate pyrophosphatase | 7,8-Dihydroneopterin 3'-triphosphate + H2O => Dihydroneopterin phosphate + PPi + 2 H+ | cytosol | 3.6.1.-, 3.6.1.67 | WP_061858451.1 | -
rxn03168_c0: Dihydroneopterin monophosphate dephosphorylase | H2O + Dihydroneopterin phosphate => Dihydroneopterin + Phosphate | cytosol | 3.6.1.- | WP_061858451.1 | -
rxn01603_c0: 7,8-dihydropteroate:L-glutamate ligase (ADP-forming) | Dihydropteroate + ATP + L-Glutamate => ADP + Phosphate + H+ + Dihydrofolate | cytosol | 6.3.2.12, 6.3.2.17 | WP_061857104.1 and WP_061857104.1 | -
rxn00689_c0: Tetrahydrofolate:L-glutamate gamma-ligase (ADP-forming) | ATP + L-Glutamate + Tetrahydrofolate => THF-L-glutamate + ADP + Phosphate + H+ | cytosol | 6.3.2.17 | WP_061857104.1 | -
rxn07436_c0: 7-aminomethyl-7-carbaguanine:NADP+ oxidoreductase | Base Q + 2 NADP <=> 7-Cyano-7-deazaguanine + 2 NADPH + 3 H+ | cytosol | 1.7.1.13 | WP_061857579.1 | -